Propanoate metabolism in Fusobacterium mortiferum
Subsystem of Fusobacterium_mortiferum (ChildrenGutMicrobialGEMs), a genome-scale metabolic model of Fusobacterium mortiferum. It holds 5 reactions.

reaction | equation | compartment | EC | gene rule | PMID
Glycerone-phosphate phospho-lyase | Glycerone-phosphate -> H+ + Phosphate + 2-Oxopropanal | cytosol | 4.2.3.3 | - | -
Acetyl-CoA:formate C-acetyltransferase | CoA + 2-Oxobutyrate <-> Formate + Propionyl-CoA | cytosol | 2.3.1.- | - | -
acetyl-CoA:phosphate acetyltransferase | H+ + Phosphate + Propionyl-CoA <-> CoA + Propionyl phosphate | cytosol | 2.3.1.- | - | -
ATP:acetate phosphotransferase | H+ + ATP + Propionate <-> ADP + Propionyl phosphate | cytosol | 2.7.2.1 | - | -
Propane-1,2-diol:NAD+ oxidoreductase | NAD + 1,2-Propanediol <-> H+ + NADH + L-Lactaldehyde | cytosol | 1.1.1.77 | - | -